Methane metabolism - Spiroplasma mirum GNAT3597
KEGG pathway satr00680
Organism: Spiroplasma mirum GNAT3597 (Prokaryotes > Bacteria > Mycoplasmatota > Spiroplasma)
The steps and any description are KEGG's general ones. This genome's genes are matched to them by orthology.
Class: Metabolism > Energy metabolism

Methane is metabolized principally by methanotrophs and methanogens in the global carbon cycle. Methanotrophs consume methane as the only source of carbon, while methanogens produce methane as a metabolic byproduct. Methylotrophs, which are microorganisms that can obtain energy for growth by oxidizing one-carbon compounds, such as methanol and methane, are situated between methanotrophs and methanogens. Methanogens can obtain energy for growth by converting a limited number of substrates to methane under anaerobic conditions. Three types of methanogenic pathways are known: CO2 to methane, methanol to methane, and acetate to methane. Methanogens use 2-mercaptoethanesulfonate (CoM; coenzyme M) as the terminal methyl carrier in methanogenesis and have four enzymes for CoM biosynthesis. Coenzyme B-Coenzyme M heterodisulfide reductase (Hdr), requiring for the final reaction steps of methanogenic pathway, is divided into two types: cytoplasmic HdrABC in most methanogens and membrane-bound HdrED in Methanosarcina species. In methanotrophs and methyltrophs methane is oxidized to form formaldehyde, which is at the diverging point for further oxidation to CO2 for energy source and assimilation for biosynthesis. There are three pathways that convert formaldehyde to C2 or C3 compounds: serine pathway, ribulose monophosphate pathway, and xylulose monophosphate pathway. The first two pathways are found in prokaryotes and the third is found in yeast. As a special case of methylotrophs, various amines can be used as carbon sources in trimethylamine metabolism.

## Formaldehyde assimilation, ribulose monophosphate pathway (module M00345, partly present)
(1) D-Ribulose 5-phosphate + Formaldehyde => D-arabino-Hex-3-ulose 6-phosphate. Reaction R05338. No gene is listed for this step.
(2) D-arabino-Hex-3-ulose 6-phosphate => D-Fructose 6-phosphate. Reaction R05339. No gene is listed for this step.
(3) D-Fructose 6-phosphate => D-Fructose 1,6-bisphosphate. ATP + D-Fructose 6-phosphate <=> ADP + D-Fructose 1,6-bisphosphate (R00756, EC 2.7.1.11). Catalysed by 6-phosphofructokinase 1: pfkA (SATRI_v1c07590).
(4) D-Fructose 1,6-bisphosphate <=> D-Glyceraldehyde 3-phosphate. D-Fructose 1,6-bisphosphate <=> Glycerone phosphate + D-Glyceraldehyde 3-phosphate (R01068, EC 4.1.2.13). Catalysed by fructose-bisphosphate aldolase, class II: fbaA (SATRI_v1c12410).

## Further reactions
Glycine => L-Serine. 5,10-Methylenetetrahydrofolate + Glycine + H2O <=> Tetrahydrofolate + L-Serine (R00945, EC 2.1.2.1). Catalysed by glycine hydroxymethyltransferase: glyA (SATRI_v1c12000).
2-Phospho-D-glycerate <=> Phosphoenolpyruvate. 2-Phospho-D-glycerate <=> Phosphoenolpyruvate + H2O (R00658, EC 4.2.1.11). Catalysed by enolase 1/2/3: eno (SATRI_v1c09890).
Acetate <=> Acetyl phosphate. ATP + Acetate <=> ADP + Acetyl phosphate (R00315, EC 2.7.2.1). Catalysed by acetate kinase: ackA (SATRI_v1c10010).
Acetyl phosphate <=> Acetyl-CoA. Acetyl-CoA + Orthophosphate <=> CoA + Acetyl phosphate (R00230, EC 2.3.1.8). Catalysed by phosphate acetyltransferase: eutD (SATRI_v1c10020).
D-Fructose 1,6-bisphosphate => D-Fructose 6-phosphate. D-Fructose 1,6-bisphosphate + H2O <=> D-Fructose 6-phosphate + Orthophosphate (R00762, EC 3.1.3.11). Catalysed by fructose-1,6-bisphosphatase II: glpX (SATRI_v1c01600).
L-Serine => 5,10-Methylenetetrahydromethanopterin. L-Serine + 5,6,7,8-Tetrahydromethanopterin <=> 5,10-Methylenetetrahydromethanopterin + Glycine + H2O (R09099, EC 2.1.2.1). Catalysed by glycine hydroxymethyltransferase: glyA.
2-Phospho-D-glycerate <=> 3-Phospho-D-glycerate (R01518, EC 5.4.2.12). Catalysed by 2,3-bisphosphoglycerate-independent phosphoglycerate mutase: pgm (SATRI_v1c09550).

## Compounds on the reference map, across all species
CO2; Pyruvate; Acetyl-CoA; Acetate; Oxaloacetate; Glycine; Glyoxylate; Formate; L-Serine; Formaldehyde; Phosphoenolpyruvate; L-Tyrosine; D-Fructose 6-phosphate; Tetrahydrofolate; Glycerone phosphate; D-Glyceraldehyde 3-phosphate; Methanol; 5,10-Methylenetetrahydrofolate; (S)-Malate; Hydroxypyruvate; Glycerone; 3-Phospho-D-glycerate; D-Ribulose 5-phosphate; Methylamine; Acetyl phosphate; D-Xylulose 5-phosphate; CO; D-Glycerate; 2-Oxoadipate; D-Fructose 1,6-bisphosphate; Tyramine; Dimethylamine; Trimethylamine; Sulfoacetaldehyde; 2-Phospho-D-glycerate; Methanofuran; Coenzyme F420; Formylmethanofuran; O-Phospho-L-serine; S-Formylglutathione; N-Methyl-L-glutamate; Reduced coenzyme F420; Trimethylamine N-oxide; 5,6,7,8-Tetrahydromethanopterin; 5-Formyl-5,6,7,8-tetrahydromethanopterin; Methane; 3-Phosphonooxypyruvate; Coenzyme M; 2-(Methylthio)ethanesulfonate; 5,10-Methenyltetrahydromethanopterin; L-Malyl-CoA; 5,10-Methylenetetrahydromethanopterin; 5-Methyl-5,6,7,8-tetrahydromethanopterin; Coenzyme B; 5-Amino-6-(1-D-ribitylamino)uracil; Coenzyme M 7-mercaptoheptanoylthreonine-phosphate heterodisulfide; 3-Sulfopyruvate; D-arabino-Hex-3-ulose 6-phosphate; (2R)-O-Phospho-3-sulfolactate; (2R)-3-Sulfolactate; S-(Hydroxymethyl)glutathione; (R)-(Homo)2-citrate; 2-Oxopimelate; 2-Oxosuberate; 7-Oxoheptanoic acid; 7-Mercaptoheptanoic acid; 7-Mercaptoheptanoylthreonine; (-)-threo-Iso(homo)2-citrate; (R)-(Homo)3-citrate; (-)-threo-Iso(homo)3-citrate; 5-Methyl-H4SPT; Tetrahydrosarcinapterin; Coenzyme F420-3; Coenzyme F420-1; Coenzyme F420-0; 7,8-Didemethyl-8-hydroxy-5-deazariboflavin; (2S)-Lactyl-2-diphospho-5'-guanosine; (2S)-2-Phospholactate; cis-(Homo)2-aconitate; cis-(Homo)3-aconitate; gamma-Glutamyltyramine; (5-Formylfuran-3-yl)methyl phosphate; [5-(Aminomethyl)furan-3-yl]methyl phosphate; [5-(Aminomethyl)furan-3-yl]methyl diphosphate; (4-{4-[2-(gamma-L-Glutamylamino)ethyl]phenoxymethyl}furan-2-yl)methanamine; 5-Amino-5-(4-hydroxybenzyl)-6-(D-ribitylimino)-5,6-dihydrouracil; Dehydro coenzyme F420-0; Enolpyruvoyl-2-diphospho-5'-guanosine

## Related pathways
Glycolysis / Gluconeogenesis; Pentose phosphate pathway; Glycine, serine and threonine metabolism; Glyoxylate and dicarboxylate metabolism; Other carbon fixation pathways; Riboflavin metabolism; Folate biosynthesis
